Glycine and Serine Metabolism in Rhizobium leguminosarum OV483
Subsystem of EMBL GEMs Rhizobium leguminosarum OV483, a genome-scale metabolic model of Rhizobium leguminosarum OV483. It holds 10 reactions and 13 genes.
The model file names no subsystems; reactions are grouped by the subsystem or pathway that their identifiers have in BiGG, VMH, KEGG or MetaCyc, so a group may be only a fragment of its pathway.

1. D-serine dehydrogenase (DSERDHr)
   Nicotinamide adenine dinucleotide phosphate + D-Serine <=> 2-Aminomalonate semialdehyde + H+ + Nicotinamide adenine dinucleotide phosphate - reduced  (cytosol)
   Genes: WP_037062518.1

2. L-serine dehydrogenase (LSERDHr), EC 1.1.1.276
   Nicotinamide adenine dinucleotide phosphate + L-Serine <=> 2-Aminomalonate semialdehyde + H+ + Nicotinamide adenine dinucleotide phosphate - reduced  (cytosol)
   Genes: WP_037060603.1 or WP_037062518.1

3. Glycerate kinase (GLYCK2), EC 2.7.1.31
   ATP + (R)-Glycerate => D-Glycerate 2-phosphate + ADP + H+  (cytosol)
   Genes: WP_037058113.1

4. Phosphoglycerate dehydrogenase (PGCD), EC 1.1.1.95
   3-Phospho-D-glycerate + Nicotinamide adenine dinucleotide => 3-Phosphohydroxypyruvate + H+ + Nicotinamide adenine dinucleotide - reduced  (cytosol)
   Genes: WP_037061852.1 or WP_037065925.1 or WP_037069181.1

5. Phosphoserine transaminase (PSERT), EC 2.6.1.52
   3-Phosphohydroxypyruvate + L-Glutamate => 2-Oxoglutarate + O-Phospho-L-serine  (cytosol)
   Genes: WP_037069183.1

6. Phosphoserine phosphatase (L-serine) (PSP_L), EC 3.1.3.3
   H2O + O-Phospho-L-serine => Phosphate + L-Serine  (cytosol)
   Genes: WP_037066234.1

7. Glycine hydroxymethyltransferase, reversible (GHMT2r), EC 2.1.2.1
   L-Serine + 5,6,7,8-Tetrahydrofolate <=> Glycine + H2O + 5,10-Methylenetetrahydrofolate  (cytosol)
   Genes: WP_037063722.1

8. Glycine C-acetyltransferase (GLYAT), EC 2.3.1.37
   Acetyl-CoA + Glycine <=> L-2-Amino-3-oxobutanoate + Coenzyme A  (cytosol)
   Genes: WP_037058548.1

9. L-serine deaminase (SERD_L), EC 4.3.1.19
   L-Serine => Ammonium + Pyruvate  (cytosol)
   Genes: WP_037058962.1 or WP_037061644.1

10. L-threonine dehydrogenase (THRD), EC 1.1.1.103
   Nicotinamide adenine dinucleotide + L-Threonine => L-2-Amino-3-oxobutanoate + H+ + Nicotinamide adenine dinucleotide - reduced  (cytosol)
   Genes: WP_037058547.1

Genes: WP_037062518.1, WP_037063722.1, WP_037058548.1, WP_037058113.1, WP_037060603.1, WP_037061852.1, WP_037065925.1, WP_037069181.1, WP_037069183.1, WP_037066234.1, WP_037058962.1, WP_037061644.1, WP_037058547.1